One subsystem of EMBL GEMs Tannerella forsythia 92A2, a genome-scale metabolic model of Tannerella forsythia 92A2: 94 reactions and 37 genes.
The model file names no subsystems; reactions are grouped by the subsystem or pathway that their identifiers have in BiGG, VMH, KEGG or MetaCyc, so a group may be only a fragment of its pathway.

1. Adenylate kinase, EC 2.7.4.3
   AMP + ATP <=> 2 ADP  (cytosol)
   Genes: BFO_RS09390

2. Adentylate kinase (GTP), EC 2.7.4.4
   AMP + GTP <=> ADP + GDP  (cytosol)
   Genes: gmk or BFO_RS09390

3. AMP nucleosidase, EC 3.2.2.4
   AMP + H2O => Adenine + Alpha-D-Ribose 5-phosphate  (cytosol)
   Genes: BFO_RS11940

4. Purine-nucleoside phosphorylase (Adenosine), EC 2.4.2.1
   Adenosine + Phosphate <=> Adenine + Alpha-D-Ribose 1-phosphate  (cytosol)
   Genes: BFO_RS01345

5. Purine-nucleoside phosphorylase (Deoxyadenosine), EC 2.4.2.1
   Deoxyadenosine + Phosphate <=> 2-Deoxy-D-ribose 1-phosphate + Adenine  (cytosol)
   Genes: BFO_RS01345

6. Deoxyuridine phosphorylase, EC 2.4.2.4
   Deoxyuridine + Phosphate <=> 2-Deoxy-D-ribose 1-phosphate + Uracil  (cytosol)
   Genes: BFO_RS01345

7. Purine-nucleoside phosphorylase (Deoxyguanosine), EC 2.4.2.4
   Deoxyguanosine + Phosphate <=> 2-Deoxy-D-ribose 1-phosphate + Guanine  (cytosol)
   Genes: BFO_RS01345

8. Purine-nucleoside phosphorylase (Deoxyinosine), EC 2.4.2.4
   Deoxyinosine + Phosphate <=> 2-Deoxy-D-ribose 1-phosphate + Hypoxanthine  (cytosol)
   Genes: BFO_RS01345

9. Thymidine phosphorylase, EC 2.4.2.4
   Phosphate + Thymidine <=> 2-Deoxy-D-ribose 1-phosphate + Thymine  (cytosol)

10. Hypoxanthine phosphoribosyltransferase (Hypoxanthine), EC 2.4.2.8
   Hypoxanthine + 5-Phospho-alpha-D-ribose 1-diphosphate => IMP + Diphosphate  (cytosol)
   Genes: BFO_RS09395

11. 5'-nucleotidase (IMP), EC 3.1.3.5
   H2O + IMP => Inosine + Phosphate  (cytosol)
   Genes: surE or BFO_RS08340

12. Purine-nucleoside phosphorylase (Inosine), EC 2.4.2.15
   Inosine + Phosphate <=> Hypoxanthine + Alpha-D-Ribose 1-phosphate  (cytosol)
   Genes: BFO_RS01345

13. Purine-nucleoside phosphorylase (Guanosine), EC 2.4.2.15
   Guanosine + Phosphate <=> Guanine + Alpha-D-Ribose 1-phosphate  (cytosol)
   Genes: BFO_RS01345

14. Guanine phosphoribosyltransferase, EC 2.4.2.8
   Guanine + 5-Phospho-alpha-D-ribose 1-diphosphate => GMP + Diphosphate  (cytosol)
   Genes: BFO_RS09395

15. Guanylate kinase (GMP:ATP), EC 2.7.4.8
   ATP + GMP <=> ADP + GDP  (cytosol)
   Genes: gmk

16. 5'-nucleotidase (GMP), EC 3.1.3.5
   GMP + H2O => Guanosine + Phosphate  (cytosol)
   Genes: BFO_RS04800 or surE or BFO_RS08340

17. Purine-nucleoside phosphorylase (Xanthosine), EC 2.4.2.1
   Phosphate + Xanthosine <=> Alpha-D-Ribose 1-phosphate + Xanthine  (cytosol)
   Genes: BFO_RS01345

18. Pyrimidine-nucleoside phosphorylase (uracil), EC 2.4.2.3
   Phosphate + Uridine <=> Alpha-D-Ribose 1-phosphate + Uracil  (cytosol)
   Genes: BFO_RS05915

19. Dihydrouracil dehydrogenase (NAD), EC 1.3.1.1
   5,6-dihydrouracil + NAD+ <=> H+ + NADH + Uracil  (cytosol)

20. Uracil phosphoribosyltransferase, EC 2.4.2.9
   5-Phospho-alpha-D-ribose 1-diphosphate + Uracil => Diphosphate + UMP  (cytosol)
   Genes: upp

21. 5'-nucleotidase (UMP), EC 3.1.3.5
   H2O + UMP => Phosphate + Uridine  (cytosol)
   Genes: BFO_RS04800 or surE or BFO_RS08020 or BFO_RS08340

22. Uridine kinase  ATPUridine, EC 2.7.1.48
   ATP + Uridine => ADP + H+ + UMP  (cytosol)
   Genes: BFO_RS05030

23. UMP kinase, EC 2.7.4.4
   ATP + UMP <=> ADP + UDP  (cytosol)
   Genes: cmk or pyrH

24. Uridine kinase (GTP:Uridine), EC 2.7.1.48
   GTP + Uridine => GDP + H+ + UMP  (cytosol)
   Genes: BFO_RS05030

25. Ap4A synthetase, EC 2.7.7
   2 ATP + H+ => P1,P4-Bis(5'-adenosyl) tetraphosphate + Diphosphate  (cytosol)
   Genes: lysS

26. Ap4A hydrolase, EC 3.6.1.41
   P1,P4-Bis(5'-adenosyl) tetraphosphate + H2O => 2 ADP + 2 H+  (cytosol)

27. ATP amine hydrolysis (spontaneous), EC 3.5.4.18
   ATP + H+ + H2O => ITP + Ammonium  (cytosol)
   Genes: none (spontaneous)

28. Adentylate kinase (ITP)
   AMP + ITP <=> ADP + IDP  (cytosol)
   Genes: BFO_RS09390

29. Nucleoside-triphosphatase (ITP), EC 3.6.1.5
   H2O + ITP => H+ + IDP + Phosphate  (cytosol)
   Genes: rsgA

30. Nucleoside triphosphate pyrophosphorylase (itp), EC 3.6.1.8
   H2O + ITP => H+ + IMP + Diphosphate  (cytosol)
   Genes: WP_014224368.1 or WP_087879683.1

31. Cytosine deaminase, EC 3.5.4.1
   Cytosine + H+ + H2O => Ammonium + Uracil  (cytosol)
   Genes: BFO_RS08150

32. Cytidylate kinase (CMP), EC 2.7.4.25
   ATP + CMP <=> ADP + CDP  (cytosol)
   Genes: cmk

33. Ribonucleoside-diphosphate reductase (CDP), EC 1.17.4.1
   CDP + Reduced thioredoxin => DCDP + H2O + Oxidized thioredoxin  (cytosol)
   Genes: trxA or BFO_RS10265 or (BFO_RS09085 and WP_087879694.1)

34. Cytidylate kinase (dCMP), EC 2.7.4.25
   ATP + DCMP <=> ADP + DCDP  (cytosol)
   Genes: cmk

35. Diguanylate cyclase
   2 GTP => 2 Diphosphate + Cyclic diguanosine monophosphate  (cytosol)
   Genes: BFO_RS00750 or porX or WP_014225255.1 or BFO_RS13565

36. GTP diphosphohydrolase, EC 3.6.1.5
   GTP + 2 H2O => GMP + 2 H+ + 2 Phosphate  (cytosol)
   Genes: BFO_RS06395

37. GTP amine hydrolysis (spontaneous)
   GTP + H+ + H2O => Ammonium + XTP  (cytosol)
   Genes: none (spontaneous)

38. Nucleoside triphosphate pyrophosphorylase (xtp), EC 3.6.1.66
   H2O + XTP => H+ + Diphosphate + Xanthosine 5'-phosphate  (cytosol)
   Genes: WP_014224368.1

39. 5'-nucleotidase (XMP), EC 3.1.3.5
   H2O + Xanthosine 5'-phosphate => Phosphate + Xanthosine  (cytosol)
   Genes: BFO_RS04800 or surE or BFO_RS08340

40. Xanthosine hydrolase, EC 3.2.2.1
   H2O + Xanthosine => D-Ribose + Xanthine  (cytosol)

41. Linear diguanylate phosphodiesterase
   H2O + 5-Phosphoguanylyl(3->5)guanosine => 2 GMP + H+  (cytosol)

42. Nicotinate-nucleotide adenylyltransferase, EC 2.7.7.18
   ATP + H+ + Nicotinate D-ribonucleotide <=> Deamino-NAD+ + Diphosphate  (cytosol)
   Genes: nadD or WP_014225846.1

43. 5'-nucleotidase (IMP), EC 3.1.3.5
   H2O + IMP => Inosine + Phosphate  (periplasm)
   Genes: BFO_RS08340

44. 5'-nucleotidase (dIMP) (periplasm)
   DIMP + H2O => Deoxyinosine + Phosphate  (periplasm)
   Genes: BFO_RS08340

45. 5'-nucleotidase (dUMP), EC 3.1.3.89
   DUMP + H2O => Deoxyuridine + Phosphate  (periplasm)
   Genes: BFO_RS08340

46. 5'-nucleotidase (UMP), EC 3.1.3.5
   H2O + UMP => Phosphate + Uridine  (periplasm)
   Genes: BFO_RS08340

47. 5'-nucleotidase (dCMP), EC 3.1.3.89
   DCMP + H2O => Deoxycytidine + Phosphate  (periplasm)
   Genes: BFO_RS08340

48. 5'-nucleotidase (CMP), EC 3.1.3.91
   CMP + H2O => Cytidine + Phosphate  (cytosol)
   Genes: BFO_RS04800 or surE or BFO_RS08340

49. Cytidine deaminase, EC 3.5.4.5
   Cytidine + H+ + H2O => Ammonium + Uridine  (cytosol)
   Genes: WP_014224888.1

50. Cytidine kinase (GTP), EC 2.7.1.48
   Cytidine + GTP => CMP + GDP + H+  (cytosol)
   Genes: BFO_RS05030

51. 5'-nucleotidase (CMP), EC 3.1.3.91
   CMP + H2O => Cytidine + Phosphate  (periplasm)
   Genes: BFO_RS08340

52. 5'-nucleotidase (dTMP), EC 3.1.3.89
   DTMP + H2O => Phosphate + Thymidine  (periplasm)
   Genes: BFO_RS08340

53. 5'-nucleotidase (dAMP), EC 3.1.3.89
   DAMP + H2O => Deoxyadenosine + Phosphate  (periplasm)
   Genes: BFO_RS08340

54. 5'-nucleotidase (AMP), EC 3.1.3.5
   AMP + H2O => Adenosine + Phosphate  (cytosol)
   Genes: BFO_RS04800 or surE or BFO_RS08340

55. Adenosine kinase, EC 2.7.1.74
   Adenosine + ATP => ADP + AMP + H+  (cytosol)
   Genes: BFO_RS09390 or BFO_RS12430

56. 5'-nucleotidase (dGMP), EC 3.1.3.89
   DGMP + H2O => Deoxyguanosine + Phosphate  (periplasm)
   Genes: BFO_RS08340

57. 5'-nucleotidase (GMP), EC 3.1.3.5
   GMP + H2O => Guanosine + Phosphate  (periplasm)
   Genes: BFO_RS08340

58. Nucleoside-triphosphatase (GTP), EC 3.6.5.6
   GTP + H2O => GDP + H+ + Phosphate  (cytosol)
   Genes: rsgA

59. Nucleoside-triphosphatase (CTP), EC 3.6.1.5
   CTP + H2O => CDP + H+ + Phosphate  (cytosol)
   Genes: rsgA

60. Nucleoside triphosphate pyrophosphorylase (gtp), EC 3.6.1.8
   GTP + H2O => GMP + H+ + Diphosphate  (cytosol)
   Genes: WP_014225846.1 or WP_087879683.1

61. Nucleoside triphosphate pyrophosphorylase (ctp), EC 3.6.1.8
   CTP + H2O => CMP + H+ + Diphosphate  (cytosol)
   Genes: WP_087879683.1

62. Nucleoside triphosphate pyrophosphorylase (atp), EC 3.6.1.8
   ATP + H2O => AMP + H+ + Diphosphate  (cytosol)
   Genes: WP_087879683.1

63. Pyruvate kinase(2), EC 2.7.1.40
   H+ + Phosphoenolpyruvate + UDP => Pyruvate + UTP  (cytosol)

64. Nucleoside triphosphate pyrophosphorylase (utp), EC 3.6.1.8
   H2O + UTP => H+ + Diphosphate + UMP  (cytosol)
   Genes: WP_087879683.1

65. Ribonucleoside triphosphate reductase  UTP, EC 1.17.4.2
   Reduced thioredoxin + UTP => DUTP + H2O + Oxidized thioredoxin  (cytosol)
   Genes: nrdD

66. DUTP diphosphatase, EC 3.6.1.23
   DUTP + H2O => DUMP + H+ + Diphosphate  (cytosol)
   Genes: dut

67. 5'-nucleotidase (dUMP), EC 3.1.3.89
   DUMP + H2O => Deoxyuridine + Phosphate  (cytosol)
   Genes: BFO_RS04800 or surE or BFO_RS08020

68. Deoxyuridine kinase (ATP:Deoxyuridine), EC 2.7.1.21
   ATP + Deoxyuridine => ADP + DUMP + H+  (cytosol)

69. Thymidylate synthase, EC 2.1.1.45
   DUMP + 5,10-Methylenetetrahydrofolate => 7,8-Dihydrofolate + DTMP  (cytosol)
   Genes: BFO_RS04360

70. DTMP kinase, EC 2.7.4.9
   ATP + DTMP <=> ADP + DTDP  (cytosol)

71. Nucleoside-diphosphate kinase (ATP:dTDP), EC 2.7.4.6
   ATP + DTDP <=> ADP + DTTP  (cytosol)

72. Nucleoside triphosphate pyrophosphorylase (dttp), EC 3.6.1.19
   DTTP + H2O => DTMP + H+ + Diphosphate  (cytosol)
   Genes: WP_087879683.1

73. 5'-nucleotidase (dTMP), EC 3.1.3.89
   DTMP + H2O => Phosphate + Thymidine  (cytosol)
   Genes: BFO_RS04800 or surE or BFO_RS08020

74. Uridylate kinase (dUMP), EC 2.7.4.9
   ATP + DUMP <=> ADP + DUDP  (cytosol)
   Genes: cmk

75. Ribonucleoside-diphosphate reductase (ADP), EC 1.17.4.1
   ADP + Reduced thioredoxin => DADP + H2O + Oxidized thioredoxin  (cytosol)
   Genes: trxA or BFO_RS10265 or (BFO_RS09085 and WP_087879694.1)

76. Deoxyadenylate kinase, EC 2.7.4.3
   ATP + DAMP <=> ADP + DADP  (cytosol)
   Genes: BFO_RS06390 or BFO_RS09390

77. Ribonucleoside-diphosphate reductase (GDP), EC 1.17.4.1
   GDP + Reduced thioredoxin => DGDP + H2O + Oxidized thioredoxin  (cytosol)
   Genes: trxA or BFO_RS10265 or (BFO_RS09085 and WP_087879694.1)

78. Deoxyguanylate kinase (dGMP:ATP), EC 2.7.4.8
   ATP + DGMP <=> ADP + DGDP  (cytosol)
   Genes: gmk

79. Ribonucleoside-diphosphate reductase (UDP), EC 1.17.4.1
   Reduced thioredoxin + UDP => DUDP + H2O + Oxidized thioredoxin  (cytosol)
   Genes: trxA or BFO_RS10265 or (BFO_RS09085 and WP_087879694.1)

80. Ribonucleoside triphosphate reductase  ATP, EC 1.17.4.2
   ATP + Reduced thioredoxin => DATP + H2O + Oxidized thioredoxin  (cytosol)
   Genes: nrdD

81. DATP amine hydrolysis (spontaneous)
   DATP + H+ + H2O => DITP + Ammonium  (cytosol)
   Genes: none (spontaneous)

82. Nucleoside triphosphate pyrophosphorylase (ditp), EC 3.6.1.66
   DITP + H2O => DIMP + H+ + Diphosphate  (cytosol)
   Genes: WP_014224368.1 or WP_087879683.1

83. 5'-nucleotidase (dIMP)
   DIMP + H2O => Deoxyinosine + Phosphate  (cytosol)
   Genes: surE

84. Nucleoside triphosphate pyrophosphorylase (datp), EC 3.6.1.19
   DATP + H2O => DAMP + H+ + Diphosphate  (cytosol)
   Genes: WP_087879683.1

85. 5'-nucleotidase (dAMP), EC 3.1.3.89
   DAMP + H2O => Deoxyadenosine + Phosphate  (cytosol)
   Genes: BFO_RS04800 or surE

86. Ribonucleoside triphosphate reductase  GTP, EC 1.17.4.2
   GTP + Reduced thioredoxin => DGTP + H2O + Oxidized thioredoxin  (cytosol)
   Genes: nrdD

87. Nucleoside triphosphate pyrophosphorylase (dgtp), EC 3.6.1.19
   DGTP + H2O => DGMP + H+ + Diphosphate  (cytosol)
   Genes: WP_014225846.1 or WP_087879683.1

88. 5'-nucleotidase (dGMP), EC 3.1.3.89
   DGMP + H2O => Deoxyguanosine + Phosphate  (cytosol)
   Genes: BFO_RS04800 or surE

89. Nucleoside triphosphate tripolyhydrolase, EC 3.1.5.1
   DGTP + H2O => Deoxyguanosine + Inorganic triphosphate  (cytosol)
   Genes: dgt

90. Ribonucleoside-triphosphate reductase (GTP) (flavodoxin)
   GTP + Flavodoxin (reduced) - obsolete => DGTP + H2O + Flavodoxin (oxidized) - obsolete  (cytosol)

91. Ribonucleoside triphosphate reductase  CTP, EC 1.17.4.2
   CTP + Reduced thioredoxin => DCTP + H2O + Oxidized thioredoxin  (cytosol)
   Genes: nrdD

92. Nucleoside triphosphate pyrophosphorylase (dctp), EC 3.6.1.65
   DCTP + H2O => DCMP + H+ + Diphosphate  (cytosol)
   Genes: WP_087879683.1

93. 5'-nucleotidase (dCMP), EC 3.1.3.89
   DCMP + H2O => Deoxycytidine + Phosphate  (cytosol)
   Genes: BFO_RS04800 or surE

94. Deoxycytidine deaminase, EC 3.5.4.5
   Deoxycytidine + H+ + H2O => Deoxyuridine + Ammonium  (cytosol)
   Genes: WP_014224888.1

Subsystem: Nucleotide Salvage Pathway